Citric Acid Cycle in an organism or community that the file does not name
Subsystem of SRR9220259.asm1 (Gibbons-Lab/2021_microbiome_course_data), a genome-scale metabolic model of an organism or community that the file does not name. It holds 19 reactions and 40 genes.
The model file names no subsystems; reactions are grouped by the subsystem or pathway that their identifiers have in BiGG, VMH, KEGG or MetaCyc, so a group may be only a fragment of its pathway.

- CoA + S Succinyldihydrolipoamide → Dihydrolipoamide + Succinyl-CoA in the cytosol. Oxoglutarate dehydrogenase (dihydrolipoamide S-succinyltransferase) (EC 2.3.1.61), encoded by k141_190_160. MetaNetX MNXR95656.
- ATP + CoA + Succinate ⇌ ADP + Phosphate + Succinyl-CoA in the cytosol. Succinyl-CoA synthetase (ADP-forming) (EC 6.2.1.5), encoded by k141_190_158 or k141_75_4 or (k141_190_158 and k141_190_159). Rhea 17661, 17662; KEGG R00405; MetaNetX MNXR104635.
- FADH2 + Fumarate → FAD + Succinate in the cytosol. FRD (EC 1.3.5.1), encoded by (k141_190_162 and k141_190_163) or (k141_35_45 and k141_35_46 and k141_35_48). Rhea 30343, 30344; KEGG R00408; MetaNetX MNXR99636.
- 2-Demethylmenaquinol 8 + Fumarate → 2-Demethylmenaquinone 8 + Succinate in the cytosol. Fumarate reductase (EC 1.3.99.1), encoded by k141_190_163 or (k141_190_162 and k141_190_163) or (k141_190_162 and k141_190_163 and k141_190_164 and k141_190_165) or (k141_35_45 and k141_35_46 and k141_35_47 and k141_35_48). MetaNetX MNXR99639.
- Fumarate + H2O ⇌ L-Malate in the cytosol. Fumarase (EC 4.2.1.2), encoded by k141_106_1 or k141_162_1 or k141_35_79 or k141_52_17 or k141_52_18 or (k141_35_79 and k141_52_18). Rhea 12460, 12461; KEGG R01082; MetaNetX MNXR99705.
- L-Malate + NAD+ ⇌ H+ + NADH + Oxaloacetate in the cytosol. Malate dehydrogenase (EC 1.1.1.299, 1.1.1.37), encoded by k141_111_38 or k141_192_30. Rhea 21432, 21433; KEGG R00342; MetaNetX MNXR101439.
- Acetyl-CoA + H2O + Oxaloacetate → Citrate + CoA + H+ in the cytosol. Citrate synthase (EC 2.3.3.1, 2.3.3.16, 2.3.3.3), encoded by k141_190_167. Rhea 16845, 16846; KEGG R00351; MetaNetX MNXR96920.
- Citrate ⇌ Isocitrate in the cytosol. Aconitate hydratase (EC 4.2.1.3), encoded by k141_203_19 or k141_216_22 or k141_255_38 or k141_255_39. Rhea 10336, 10337; KEGG R01324; MetaNetX MNXR95384.
- Cis-Aconitate + H2O ⇌ Isocitrate in the cytosol. Aconitase (half-reaction B, Isocitrate hydro-lyase) (EC 4.2.1.3), encoded by k141_190_110 or k141_203_19 or k141_216_22 or k141_255_39. Rhea 22144, 22145; KEGG R01900; MetaNetX MNXR95387.
- Isocitrate + NADP+ ⇌ 2-Oxoglutarate + CO2 + NADPH in the cytosol. Isocitrate dehydrogenase (NADP) (EC 1.1.1.42), encoded by k141_195_5. Rhea 19629, 19630; KEGG R00267; MetaNetX MNXR100781.
- 2-Oxoglutarate + CoA + NAD+ → CO2 + NADH + Succinyl-CoA in the cytosol. 2-Oxogluterate dehydrogenase (EC 1.2.1.52, 1.2.4.2, 1.8.1.4, 2.3.1.61), encoded by (k141_190_160 and k141_190_161) or (k141_203_21 and k141_7_69) or (k141_190_160 and k141_190_161 and k141_203_21) or (k141_190_160 and k141_190_161 and k141_215_3). Rhea 27786, 27787; KEGG R08549; MetaNetX MNXR95655.
- 2-Oxoglutarate + CoA + 2 Oxidized ferredoxin → CO2 + 2 Reduced ferredoxin + H+ + Succinyl-CoA in the cytosol. MNXR84838, encoded by k141_190_161.
- 2-Oxoglutarate + H+ → CO2 + Succinic semialdehyde in the cytosol. 2 oxoglutarate decarboxylase (EC 4.1.1.71), encoded by k141_114_3 or k141_190_161 or k141_96_80. Rhea 10524, 10525; KEGG R00272; MetaNetX MNXR102243.
- Citrate ⇌ Cis-Aconitate + H2O in the cytosol. Aconitase (half-reaction A, Citrate hydro-lyase) (EC 4.2.1.3), encoded by k141_190_110 or k141_203_19 or k141_216_22 or k141_255_39. Rhea 10228, 10229; KEGG R01325; MetaNetX MNXR95386.
- Citrate → Acetate + Oxaloacetate in the cytosol. Citrate lyase (EC 4.1.3.6), encoded by (k141_174_13 and k141_174_14) or (k141_174_12 and k141_174_13 and k141_174_14) or (k141_174_12 and k141_174_13 and k141_174_14 and k141_174_15). Rhea 10760, 10761; KEGG R00362; MetaNetX MNXR96731.
- L-Malate + Ubiquinone-8 → Oxaloacetate + Ubiquinol-8 in the cytosol. Malate dehydrogenase (ubiquinone 8 as acceptor), encoded by k141_96_20. Rhea 29083, 29084; MetaNetX MNXR101440.
- L-Malate + Menaquinone 8 → Menaquinol 8 + Oxaloacetate in the cytosol. Malate dehydrogenase (menaquinone 8 as acceptor), encoded by k141_96_20. Rhea 29087, 29088; MetaNetX MNXR101441.
- Fumarate + Menaquinol 8 → Menaquinone 8 + Succinate in the cytosol. Fumarate reductase, encoded by k141_190_163 or (k141_190_162 and k141_190_163) or (k141_190_162 and k141_190_163 and k141_190_164 and k141_190_165) or (k141_35_45 and k141_35_46 and k141_35_47 and k141_35_48). Rhea 29215, 29216; MetaNetX MNXR99637.
- FADH2 + Fumarate → FAD + Succinate in the cytosol. Succinate dehydrogenase (EC 1.3.5.1), encoded by k141_204_45 or k141_213_34 or k141_23_4 or (k141_190_162 and k141_190_163) or (k141_35_45 and k141_35_46 and k141_35_48) or (k141_190_162 and k141_190_163 and k141_190_164 and k141_190_165). Rhea 30343, 30344; KEGG R00408; MetaNetX MNXR99636.

Genes: k141_203_19, k141_216_22, k141_255_38, k141_255_39, k141_190_110, k141_190_160, k141_190_161, k141_203_21, k141_7_69, k141_215_3, k141_174_13, k141_174_14, k141_174_12, k141_174_15, k141_190_167, k141_190_162, k141_190_163, k141_35_45, k141_35_46, k141_35_48, k141_190_164, k141_190_165, k141_35_47, k141_106_1, k141_162_1, k141_35_79, k141_52_17, k141_52_18, k141_195_5, k141_111_38, k141_192_30, k141_96_20, k141_114_3, k141_96_80, k141_204_45, k141_213_34, k141_23_4, k141_190_158, k141_75_4, k141_190_159